Pathway: Quorum sensing - Chlamydia psittaci 01DC12
KEGG pathway cpsd02024
Organism: Chlamydia psittaci 01DC12 (Prokaryotes > Bacteria > Chlamydiota > Chlamydia)
Genes are placed on KEGG's reference pathway by orthology. The organism may not use every step.
Class: Cellular Processes > Cellular community - prokaryotes

## Genes
BN356_4941: putative amino acid permease [K20265]
BN356_4841: putative Crp/Fnr-family transcriptional regulator [K10914]
ribD (BN356_8851): riboflavin biosynthesis protein RibD [K11752; EC 3.5.4.26, 1.1.1.193]
BN356_5381: membrane transport protein, solute-binding component [K15580]
BN356_5901: putative peptide ABC transport system permease protein [K15581]
BN356_5911: putative peptide ABC transport system permease protein [K15582]
BN356_5931: putative peptide ATP-binding component of ABC transporter [K15583]
BN356_5921: putative peptide ABC transporter [K10823]
BN356_1481: putative transport protein [K02035]
BN356_5871: putative ABC transporter peptide periplasmic binding lipoprotein [K02035]
BN356_5881: putative ABC transporter peptide periplasmic-binding lipoprotein [K02035]
BN356_5891: putative peptide ABC transporter substrate-binding component [K02035]
BN356_1491: putative transport protein [K02033]
BN356_1501: putative transport protein [K02034]
dppD (BN356_0641): putative peptide ABC transport ATP-binding protein [K02031]
BN356_0631: putative peptide ABC transport ATP-binding protein [K02032]
BN356_4681: putative lipoprotein [K03217]
BN356_1861: putative protein export protein [K12257]
BN356_6851: conserved membrane protein [K03073]
BN356_3121: putative membrane translocase [K03075]
secY (BN356_1161): putative preprotein translocase SecY subunit [K03076]
BN356_8691: conserved membrane protein [K03210]
secA (BN356_9151): preprotein translocase SecA subunit [K03070; EC 7.4.2.8]
BN356_7771: putative cell division protein [K03110]
ffh (BN356_6451): signal recognition particle protein [K03106; EC 3.6.5.4]
